One subsystem of 1260918.5 (emmamglass/ProbioticsAndWomensHealth), a genome-scale metabolic model of Mycobacterium fragae: 15 reactions and 10 genes.
The model file names no subsystems; reactions are grouped by the subsystem or pathway that their identifiers have in BiGG, VMH, KEGG or MetaCyc, so a group may be only a fragment of its pathway.
The model names genes by KEGG entries, such as mxe:MYXE_26640. These are probably homologs, not this organism's own genes.

- S-Adenosyl-L-methionine + 2-OH-Estradiol <-> S-Adenosyl-homocysteine + 2-Methoxyestradiol-17beta + H+ in the cytosol. rxn03260 (EC 2.1.1.6), encoded by mxe:MYXE_26640.
- 2-Hydroxyestrone + S-Adenosyl-L-methionine <-> 2-Methoxyestrone + S-Adenosyl-homocysteine + H+ in the cytosol. S-Adenosyl-L-Methionine:2-Hydroxyestrone O-Methyltransferase (EC 2.1.1.6), encoded by mxe:MYXE_26640.
- Estrone 3-sulfate + H2O -> Estrone + Sulfate + H+ in the cytosol. Estrone 3-sulfate sulfohydrolase (EC 3.1.6.1, 3.1.6.2), encoded by vir:X953_15095.
- Cortodoxone + NADH + H+ <-> 17alpha,21-Dihydroxypregnenolone + NAD in the cytosol. 11-Deoxycortisol delta5-delat4-isomerase (EC 1.1.1.145, 5.3.3.1), encoded by mnv:MNVI_12080 or bve:AK36_4984 or mnv:MNVI_06350.
- DHA + NAD <-> Androstenedione + NADH + H+ in the cytosol. 3Beta-Hydroxyandrost-5-En-17-One:Nad+ 3-Oxidoreductase/Delta5-Delta-4 Isomerase (EC 1.1.1.145, 5.3.3.1), encoded by mnv:MNVI_12080 or bve:AK36_4984 or mnv:MNVI_06350.
- Testosterone + NADH + H+ <-> Androstenediol + NAD in the cytosol. Testosterone delta5-delat4-isomerase (EC 1.1.1.145, 5.3.3.1), encoded by mnv:MNVI_12080 or bve:AK36_4984 or mnv:MNVI_06350.
- 4-Androsten-16alpha-ol-3,17-dione + NADH + H+ <-> 16alpha-Hydroxydehydroepiandrosterone + NAD in the cytosol. 16alpha-Hydroxyandrost-4-ene-3,17-dione delta5-delat4-isomerase (EC 1.1.1.145, 5.3.3.1), encoded by mnv:MNVI_12080 or bve:AK36_4984 or mnv:MNVI_06350.
- Pregnenolone + NAD <-> Progesterone + NADH + H+ in the cytosol. Pregnenolone:NAD+ 3-oxidoreductase (EC 1.1.1.145, 5.3.3.1), encoded by mnv:MNVI_12080 or bve:AK36_4984 or mnv:MNVI_06350.
- Cortisol + NADH + H+ <-> 11beta,17alpha,21-Trihydroxypregnenolone + NAD in the cytosol. Cortisol delta5-delat4-isomerase (EC 1.1.1.145, 5.3.3.1), encoded by mnv:MNVI_12080 or bve:AK36_4984 or mnv:MNVI_06350.
- 21-Hydroxypregnenolone + NAD <-> DOC + NADH + H+ in the cytosol. 21-Hydroxypregnenolone:NAD+ 3-oxidoreductase (EC 1.1.1.145, 5.3.3.1), encoded by mnv:MNVI_12080 or bve:AK36_4984 or mnv:MNVI_06350.
- 17alpha-Hydroxypregnenolone + NAD <-> 17alpha-Hydroxyprogesterone + NADH + H+ in the cytosol. 17alpha-Hydroxypregnenolone:NAD+ 3-oxidoreductase (EC 1.1.1.145, 5.3.3.1), encoded by mnv:MNVI_12080 or bve:AK36_4984 or mnv:MNVI_06350.
- Cortol + NAD <-> Urocortisol + NADH + H+ in the cytosol. Cortol:NAD+ oxidoreductase (EC 1.1.1.53), encoded by pmad:BAY61_17870 or mjl:Mjls_2741 or mdx:BTO20_21805 or mter:4434518_00102 or ncy:NOCYR_1615.
- Cortolone + NAD <-> Urocortisone + NADH + H+ in the cytosol. Cortolone:NAD+ oxidoreductase (EC 1.1.1.53), encoded by pmad:BAY61_17870 or mjl:Mjls_2741 or mdx:BTO20_21805 or mter:4434518_00102 or ncy:NOCYR_1615.
- 3alpha,20alpha,21-Trihydroxy-5beta-pregnane-11-one + NAD <-> 5beta-Pregnane-3alpha,21-diol-11,20-dione + NADH + H+ in the cytosol. 3Alpha,20Alpha,21-Trihydroxy-5Beta-Pregnane-11-One:Nad+ Oxidoreductase (EC 1.1.1.53), encoded by pmad:BAY61_17870 or mjl:Mjls_2741 or mdx:BTO20_21805 or mter:4434518_00102 or ncy:NOCYR_1615.
- Diol + NAD <-> 3alpha-Hydroxy-5beta-pregnane-20-one + NADH + H+ in the cytosol. Pregnanediol:NAD+ oxidoreductase (EC 1.1.1.53), encoded by pmad:BAY61_17870 or mjl:Mjls_2741 or mdx:BTO20_21805 or mter:4434518_00102 or ncy:NOCYR_1615.

Genes: mxe:MYXE_26640, vir:X953_15095, mnv:MNVI_12080, bve:AK36_4984, mnv:MNVI_06350, pmad:BAY61_17870, mjl:Mjls_2741, mdx:BTO20_21805, mter:4434518_00102, ncy:NOCYR_1615

Subsystem: Steroid hormone biosynthesis